One subsystem of Paracoccus_lumpedNitrification_completeMedia (Riemer1818/cattlelyst_models_2021), a genome-scale metabolic model of Paracoccus denitrificans: 13 reactions and 8 genes.
The model file names no subsystems; reactions are grouped by the subsystem or pathway that their identifiers have in BiGG, VMH, KEGG or MetaCyc, so a group may be only a fragment of its pathway.

- NADPH + H+ + 1-Hydroxy-2-methyl-2-butenyl 4-diphosphate -> H2O + NADP + DMAPP in the cytosol_0. dimethyallyl diphosphate:NADP+ oxidoreductase (EC 1.17.1.2), encoded by fig|266.10.peg.3220.
- Isopentenyldiphosphate + DMAPP -> PPi + H+ + Geranyldiphosphate in the cytosol_0. Dimethylallyl-diphosphate:isopentenyl-diphosphate (EC 2.5.1.1), encoded by unknown gene and fig|266.10.peg.1348 and unknown genes.
- Isopentenyldiphosphate + Geranyldiphosphate -> PPi + H+ + Farnesyldiphosphate in the cytosol_0. Geranyl-diphosphate:isopentenyl-diphosphate geranyltrans-transferase (EC 2.5.1.10), encoded by (unknown gene and fig|266.10.peg.1348 and unknown genes or fig|266.10.peg.1348.
- 8 Isopentenyldiphosphate + Farnesyldiphosphate <-> 8 PPi + 8 H+ + Bactoprenyl diphosphate in the cytosol_0. Undecaprenyl diphosphate synthase (EC 2.5.1.31), encoded by fig|266.10.peg.2070.
- 3 Isopentenyldiphosphate + Farnesyldiphosphate -> 3 PPi + 3 H+ + all-trans-Hexaprenyl diphosphate in the cytosol_0. 2E 6E farnesyl diphosphate isopentenyl diphosphate farnesyltranstransferase adding 3 isopentenyl units (EC 2.5.1.83), encoded by unknown gene.
- NADP + 2-C-methyl-D-erythritol4-phosphate <-> NADPH + H+ + 1-deoxy-D-xylulose5-phosphate in the cytosol_0. 1-Deoxy-D-xylulose-5-phosphate isomeroreductase (EC 1.1.1.267), encoded by fig|266.10.peg.2072.
- NADH + H+ + 1-Hydroxy-2-methyl-2-butenyl 4-diphosphate -> H2O + NAD + DMAPP in the cytosol_0. 1-hydroxy-2-methyl-2-(E)-butenyl 4-diphosphate reductase (dmpp) (EC 1.17.1.2), encoded by fig|266.10.peg.3220.
- ATP + Mevalonic acid <-> ADP + H+ + 5-phosphomevalonate in the cytosol_0. ATP:(R)-mevalonate 5-phosphotransferase (EC 2.7.1.36), encoded by fig|266.10.peg.3713 or fig|266.10.peg.226.
- NADH + H+ + 1-Hydroxy-2-methyl-2-butenyl 4-diphosphate -> H2O + NAD + Isopentenyldiphosphate in the cytosol_0. isopentenyl diphosphate NAD plus oxidoreductase (EC 1.17.1.2), encoded by fig|266.10.peg.3220.
- CTP + 2-C-methyl-D-erythritol4-phosphate <-> PPi + 4--cytidine5-diphospho-2-C-methyl-D-erythritol in the cytosol_0. CTP: 2-C-Methyl-D-erythritol 4-phosphate cytidylyltransferase (EC 2.7.7.60), encoded by fig|266.10.peg.2859.
- ATP + 4--cytidine5-diphospho-2-C-methyl-D-erythritol <-> ADP + H+ + 2-phospho-4--cytidine5-diphospho-2-C-methyl-D-erythritol in the cytosol_0. ATP 4 Cytidine 5 diphospho 2 C methyl D erythritol 2 phosphotransferase (EC 2.7.1.148), encoded by fig|266.10.peg.1323.
- 2-phospho-4--cytidine5-diphospho-2-C-methyl-D-erythritol <-> CMP + 2-C-methyl-D-erythritol2-4-cyclodiphosphate in the cytosol_0. 2 Phospho 4 cytidine 5 diphospho 2 C methyl D erythritol CMP lyase cyclizing (EC 4.6.1.12), encoded by fig|266.10.peg.2859.
- NADPH + H+ + 1-Hydroxy-2-methyl-2-butenyl 4-diphosphate -> H2O + NADP + Isopentenyldiphosphate in the cytosol_0. isopentenyl-diphosphate:NAD(P)+ oxidoreductase (EC 1.17.1.2), encoded by fig|266.10.peg.3220.

Genes: fig|266.10.peg.3220, fig|266.10.peg.2072, fig|266.10.peg.2859, fig|266.10.peg.1323, fig|266.10.peg.3713, fig|266.10.peg.226, fig|266.10.peg.1348, fig|266.10.peg.2070

Subsystem: Terpenoid backbone biosynthesis